BiGGr 511693_15: Transport, Outer Membrane Porin (part 2 of 2)
Organism: Escherichia coli BL21 (genome 511693.15)
268 reactions and 9 genes.
The model file names no subsystems; reactions are grouped by the subsystem or pathway that their identifiers have in BiGG, VMH, KEGG or MetaCyc, so a group may be only a fragment of its pathway.

135. N-Acetyl-D-glucosamine transport via diffusion (extracellular to periplasm)
   N-acetyl-D-glucosamine [extracellular space] <=> N-acetyl-D-glucosamine [periplasm]
   Genes: HBIDNICO_00244 or HBIDNICO_00921 or HBIDNICO_01343 or HBIDNICO_02106

136. L-methionine transport via diffusion (extracellular to periplasm)
   L-methionine [extracellular space] <=> L-methionine [periplasm]
   Genes: HBIDNICO_00244 or HBIDNICO_00921 or HBIDNICO_01343 or HBIDNICO_02106

137. mannitol transport via diffusion (extracellular to periplasm)
   D-mannitol [extracellular space] <=> D-mannitol [periplasm]
   Genes: HBIDNICO_01343 or HBIDNICO_02106 or HBIDNICO_00244 or HBIDNICO_00921

138. glucose 6-phosphate transport via diffusion (extracellular to periplasm)
   D-glucopyranose 6-phosphate(2-) [extracellular space] <=> D-glucopyranose 6-phosphate(2-) [periplasm]
   Genes: HBIDNICO_00244 or HBIDNICO_00921 or HBIDNICO_01343 or HBIDNICO_02106

139. sodium transport via diffusion (extracellular to periplasm)
   sodium(1+) [extracellular space] <=> sodium(1+) [periplasm]
   Genes: HBIDNICO_00244 or HBIDNICO_00921 or HBIDNICO_01343 or HBIDNICO_02106

140. molybdate transport via diffusion (extracellular to periplasm)
   molybdate [extracellular space] <=> molybdate [periplasm]
   Genes: HBIDNICO_00244 or HBIDNICO_00921 or HBIDNICO_01343 or HBIDNICO_02106

141. nickel transport via diffusion (extracellular to periplasm)
   nickel(2+) [extracellular space] <=> nickel(2+) [periplasm]
   Genes: HBIDNICO_00244 or HBIDNICO_00921 or HBIDNICO_01343 or HBIDNICO_02106

142. Nicotinic acid transport via diffusion (extracellular to periplasm)
   nicotinate [extracellular space] <=> nicotinate [periplasm]
   Genes: HBIDNICO_00244 or HBIDNICO_00921 or HBIDNICO_01343 or HBIDNICO_02106

143. ammonia transport via diffusion (extracellular to periplasm)
   ammonium [extracellular space] <=> ammonium [periplasm]
   Genes: HBIDNICO_01343 or HBIDNICO_02106 or HBIDNICO_00244 or HBIDNICO_00921

144. hydrogen peroxide transport via diffusion (external)
   hydrogen peroxide [extracellular space] <=> hydrogen peroxide [periplasm]
   Genes: HBIDNICO_00244 or HBIDNICO_00921 or HBIDNICO_01343 or HBIDNICO_02106

145. adenine transport via diffusion (extracellular to periplasm)
   adenine [extracellular space] <=> adenine [periplasm]
   Genes: HBIDNICO_00244 or HBIDNICO_00921 or HBIDNICO_01343 or HBIDNICO_02106

146. arsenite transport via diffusion (extracellular to periplasm)
   arsenite(3-) [extracellular space] <=> arsenite(3-) [periplasm]
   Genes: HBIDNICO_00244 or HBIDNICO_00921 or HBIDNICO_01343 or HBIDNICO_02106

147. agmatine transport via diffusion (extracellular to periplasm)
   agmatinium(2+) [extracellular space] <=> agmatinium(2+) [periplasm]
   Genes: HBIDNICO_00244 or HBIDNICO_00921 or HBIDNICO_01343 or HBIDNICO_02106

148. L-alanine transport via diffusion (extracellular to periplasm)
   L-alanine [extracellular space] <=> L-alanine [periplasm]
   Genes: HBIDNICO_00244 or HBIDNICO_01343 or HBIDNICO_02106 or HBIDNICO_00921

149. beta-alanine transport via diffusion (extracellular to periplasm)
   beta-alanine [extracellular space] <=> beta-alanine [periplasm]
   Genes: HBIDNICO_00244 or HBIDNICO_00921 or HBIDNICO_01343 or HBIDNICO_02106

150. D-Alanine transport via diffusion (extracellular to periplasm)
   D-alanine [extracellular space] <=> D-alanine [periplasm]
   Genes: HBIDNICO_00244 or HBIDNICO_00921 or HBIDNICO_01343 or HBIDNICO_02106

151. 2-O-alpha-mannosyl-D-glycerate transport via diffusion (extracellular to periplasm)
   2-(alpha-D-mannosyl)-D-glycerate [extracellular space] <=> 2-(alpha-D-mannosyl)-D-glycerate [periplasm]
   Genes: HBIDNICO_00244 or HBIDNICO_00921 or HBIDNICO_01343 or HBIDNICO_02106

152. AMP transport via diffusion (extracellular to periplasm)
   adenosine 5'-monophosphate(2-) [extracellular space] <=> adenosine 5'-monophosphate(2-) [periplasm]
   Genes: HBIDNICO_02106 or HBIDNICO_00244 or HBIDNICO_00921 or HBIDNICO_01343

153. D-fructuronate transport via diffusion (extracellular)
   D-fructofuranuronate [extracellular space] <=> D-fructofuranuronate [periplasm]
   Genes: HBIDNICO_00244 or HBIDNICO_00921 or HBIDNICO_01343 or HBIDNICO_02106

154. L-arabinose transport via diffusion (extracellular to periplasm)
   aldehydo-L-arabinose [extracellular space] <=> aldehydo-L-arabinose [periplasm]
   Genes: HBIDNICO_00244 or HBIDNICO_00921 or HBIDNICO_01343 or HBIDNICO_02106

155. L-arginine transport via diffusion (extracellular to periplasm)
   L-argininium(1+) [extracellular space] <=> L-argininium(1+) [periplasm]
   Genes: HBIDNICO_00244 or HBIDNICO_00921 or HBIDNICO_01343 or HBIDNICO_02106

156. L-ascorbate transport via diffusion (extracellular to periplasm)
   L-ascorbic acid [extracellular space] <=> L-ascorbic acid [periplasm]
   Genes: HBIDNICO_00244 or HBIDNICO_00921 or HBIDNICO_01343 or HBIDNICO_02106

157. D-glycerate transport via diffusion (extracellular to periplasm)
   D-glycerate [extracellular space] <=> D-glycerate [periplasm]
   Genes: HBIDNICO_00244 or HBIDNICO_00921 or HBIDNICO_01343 or HBIDNICO_02106

158. Butyrate transport via diffusion (extracellular to periplasm)
   butyrate [extracellular space] <=> butyrate [periplasm]
   Genes: HBIDNICO_00244 or HBIDNICO_00921 or HBIDNICO_01343 or HBIDNICO_02106

159. choline transport via diffusion (extracellular to periplasm)
   choline [extracellular space] <=> choline [periplasm]
   Genes: HBIDNICO_00244 or HBIDNICO_00921 or HBIDNICO_01343 or HBIDNICO_02106

160. S-methyl-L-methionine transport via diffusion (extracellular to periplasm)
   S-methyl-L-methionine [extracellular space] <=> S-methyl-L-methionine [periplasm]
   Genes: HBIDNICO_00244 or HBIDNICO_00921 or HBIDNICO_01343 or HBIDNICO_02106

161. iron (III) transport via diffusion (extracellular to periplasm)
   iron(3+) [extracellular space] <=> iron(3+) [periplasm]
   Genes: HBIDNICO_00244 or HBIDNICO_00921 or HBIDNICO_01343 or HBIDNICO_02106

162. magnesium (Mg+2) transport via diffusion (extracellular to periplasm)
   magnesium(2+) [extracellular space] <=> magnesium(2+) [periplasm]
   Genes: HBIDNICO_00244 or HBIDNICO_00921 or HBIDNICO_01343 or HBIDNICO_02106

163. zinc (Zn+2) transport via diffusion (extracellular to periplasm)
   zinc(2+) [extracellular space] <=> zinc(2+) [periplasm]
   Genes: HBIDNICO_00244 or HBIDNICO_00921 or HBIDNICO_01343 or HBIDNICO_02106

164. cadmium (Cd+2) transport via diffusion (extracellular to periplasm)
   cadmium(2+) [extracellular space] <=> cadmium(2+) [periplasm]
   Genes: HBIDNICO_00244 or HBIDNICO_00921 or HBIDNICO_01343 or HBIDNICO_02106

165. CO2 transport via diffusion (extracellular to periplasm)
   CO2 [extracellular space] <=> CO2 [periplasm]
   Genes: HBIDNICO_00244 or HBIDNICO_00921 or HBIDNICO_01343 or HBIDNICO_02106

166. L-carnitine transport via diffusion (extracellular to periplasm)
   (R)-carnitine [extracellular space] <=> (R)-carnitine [periplasm]
   Genes: HBIDNICO_00244 or HBIDNICO_00921 or HBIDNICO_01343 or HBIDNICO_02106

167. cobalt (Co+2) transport via diffusion (extracellular to periplasm)
   cobalt(2+) [extracellular space] <=> cobalt(2+) [periplasm]
   Genes: HBIDNICO_00244 or HBIDNICO_00921 or HBIDNICO_01343 or HBIDNICO_02106

168. deoxyinosine transport via diffusion (extracellular to periplasm)
   2'-deoxyinosine [extracellular space] <=> 2'-deoxyinosine [periplasm]
   Genes: HBIDNICO_00244 or HBIDNICO_00921 or HBIDNICO_01343 or HBIDNICO_02106

169. dIMP transport via diffusion (extracellular to periplasm)
   2'-deoxyinosine 5'-phosphate(2-) [extracellular space] <=> 2'-deoxyinosine 5'-phosphate(2-) [periplasm]
   Genes: HBIDNICO_00244 or HBIDNICO_00921 or HBIDNICO_01343 or HBIDNICO_02106

170. Dimethyl sulfide transport via diffusion (extracellular to periplasm)
   dimethyl sulfide [extracellular space] <=> dimethyl sulfide [periplasm]
   Genes: HBIDNICO_00244 or HBIDNICO_00921 or HBIDNICO_01343 or HBIDNICO_02106

171. cytosine transport via diffusion (extracellular to periplasm)
   cytosine [extracellular space] <=> cytosine [periplasm]
   Genes: HBIDNICO_00244 or HBIDNICO_00921 or HBIDNICO_01343 or HBIDNICO_02106

172. Cyanate transport via diffusion (extracellular to periplasm)
   cyanate [extracellular space] <=> cyanate [periplasm]
   Genes: HBIDNICO_02106 or HBIDNICO_00244 or HBIDNICO_00921 or HBIDNICO_01343

173. mercury (Hg+2) transport via diffusion (extracellular to periplasm)
   mercury(2+) [extracellular space] <=> mercury(2+) [periplasm]
   Genes: HBIDNICO_00244 or HBIDNICO_00921 or HBIDNICO_01343 or HBIDNICO_02106

174. xanthosine transport via diffusion (extracellular to periplasm)
   xanthosine [extracellular space] <=> xanthosine [periplasm]
   Genes: HBIDNICO_00244 or HBIDNICO_00921 or HBIDNICO_01343 or HBIDNICO_02106

175. L-cysteine transport via diffusion (extracellular to periplasm)
   L-cysteine zwitterion [extracellular space] <=> L-cysteine zwitterion [periplasm]
   Genes: HBIDNICO_00244 or HBIDNICO_00921 or HBIDNICO_01343 or HBIDNICO_02106

176. cytidine transport via diffusion (extracellular to periplasm)
   cytidine [extracellular space] <=> cytidine [periplasm]
   Genes: HBIDNICO_00244 or HBIDNICO_00921 or HBIDNICO_01343 or HBIDNICO_02106

177. Dihydroxyacetone transport via diffusion (extracellular to periplasm)
   dihydroxyacetone [extracellular space] <=> dihydroxyacetone [periplasm]
   Genes: HBIDNICO_00244 or HBIDNICO_00921 or HBIDNICO_01343 or HBIDNICO_02106

178. ethanol transport via diffusion (extracellular to periplasm)
   ethanol [extracellular space] <=> ethanol [periplasm]
   Genes: HBIDNICO_00244 or HBIDNICO_00921 or HBIDNICO_01343 or HBIDNICO_02106

179. Decanoate transport via diffusion (extracellular to periplasm)
   decanoate [extracellular space] <=> decanoate [periplasm]
   Genes: HBIDNICO_00244 or HBIDNICO_00921 or HBIDNICO_01343 or HBIDNICO_02106

180. acetoacetate transport via diffusion (extracellular to periplasm)
   acetoacetate [extracellular space] <=> acetoacetate [periplasm]
   Genes: HBIDNICO_00244 or HBIDNICO_00921 or HBIDNICO_01343 or HBIDNICO_02106

181. deoxyguanosine transport via diffusion (extracellular to periplasm)
   2'-deoxyguanosine [extracellular space] <=> 2'-deoxyguanosine [periplasm]
   Genes: HBIDNICO_00244 or HBIDNICO_00921 or HBIDNICO_01343 or HBIDNICO_02106

182. h2s transport via diffusion (extracellular to periplasm)
   hydrogen sulfide [extracellular space] <=> hydrogen sulfide [periplasm]
   Genes: HBIDNICO_01343 or HBIDNICO_02106 or HBIDNICO_00244 or HBIDNICO_00921

183. tyramine transport via diffusion (extracellular to periplasm)
   tyraminium [extracellular space] <=> tyraminium [periplasm]
   Genes: HBIDNICO_00244 or HBIDNICO_00921 or HBIDNICO_01343 or HBIDNICO_02106

184. CMP transport via diffusion (extracellular to periplasm)
   cytidine 5'-monophosphate(2-) [extracellular space] <=> cytidine 5'-monophosphate(2-) [periplasm]
   Genes: HBIDNICO_00244 or HBIDNICO_00921 or HBIDNICO_01343 or HBIDNICO_02106

185. dUMP transport via diffusion (extracellular to periplasm)
   dUMP(2-) [extracellular space] <=> dUMP(2-) [periplasm]
   Genes: HBIDNICO_00244 or HBIDNICO_00921 or HBIDNICO_01343 or HBIDNICO_02106

186. XMP transport via diffusion (extracellular to periplasm)
   5'-xanthylate(2-) [extracellular space] <=> 5'-xanthylate(2-) [periplasm]
   Genes: HBIDNICO_00244 or HBIDNICO_00921 or HBIDNICO_01343 or HBIDNICO_02106

187. formaldehyde transport via diffusion (extracellular to periplasm)
   formaldehyde [extracellular space] <=> formaldehyde [periplasm]
   Genes: HBIDNICO_00244 or HBIDNICO_00921 or HBIDNICO_01343 or HBIDNICO_02106

188. copper (Cu+2) transport via diffusion (extracellular to periplasm)
   copper(2+) [extracellular space] <=> copper(2+) [periplasm]
   Genes: HBIDNICO_01343 or HBIDNICO_02106 or HBIDNICO_00244 or HBIDNICO_00921

189. chloride (Cl-1) transport via diffusion (extracellular to periplasm)
   chloride [extracellular space] <=> chloride [periplasm]
   Genes: HBIDNICO_00244 or HBIDNICO_00921 or HBIDNICO_01343 or HBIDNICO_02106

190. D-cysteine transport via diffusion (extracellular to periplasm)
   D-cysteine zwitterion [extracellular space] <=> D-cysteine zwitterion [periplasm]
   Genes: HBIDNICO_00244 or HBIDNICO_00921 or HBIDNICO_01343 or HBIDNICO_02106

191. GMP transport via diffusion (extracellular to periplasm)
   guanosine 5'-monophosphate(2-) [extracellular space] <=> guanosine 5'-monophosphate(2-) [periplasm]
   Genes: HBIDNICO_02106 or HBIDNICO_00244 or HBIDNICO_00921 or HBIDNICO_01343

192. IMP transport via diffusion (extracellular to periplasm)
   IMP(2-) [extracellular space] <=> IMP(2-) [periplasm]
   Genes: HBIDNICO_00244 or HBIDNICO_00921 or HBIDNICO_01343 or HBIDNICO_02106

193. glycero-3-phospho-1-inositol transport via diffusion (extracellular to periplasm)
   1-(sn-glycero-3-O-phosphonato)-1D-myo-inositol [extracellular space] <=> 1-(sn-glycero-3-O-phosphonato)-1D-myo-inositol [periplasm]
   Genes: HBIDNICO_00244 or HBIDNICO_00921 or HBIDNICO_01343 or HBIDNICO_02106

194. glycerophoglycerol transport via diffusion (extracellular to periplasm)
   sn-glycero-3-phosphoglycerol(1-) [extracellular space] <=> sn-glycero-3-phosphoglycerol(1-) [periplasm]
   Genes: HBIDNICO_00244 or HBIDNICO_00921 or HBIDNICO_01343 or HBIDNICO_02106

195. glycero-3-phosphoethanolamine transport via diffusion (extracellular to periplasm)
   glycerophosphatidylethanolamine [extracellular space] <=> glycerophosphatidylethanolamine [periplasm]
   Genes: HBIDNICO_00921 or HBIDNICO_01343 or HBIDNICO_02106 or HBIDNICO_00244

196. glycero-3-phosphocholine transport via diffusion (extracellular to periplasm)
   choline alfoscerate [extracellular space] <=> choline alfoscerate [periplasm]
   Genes: HBIDNICO_00244 or HBIDNICO_00921 or HBIDNICO_01343 or HBIDNICO_02106

197. UMP transport via diffusion (extracellular to periplasm)
   uridine 5'-monophosphate(2-) [extracellular space] <=> uridine 5'-monophosphate(2-) [periplasm]
   Genes: HBIDNICO_00921 or HBIDNICO_01343 or HBIDNICO_02106 or HBIDNICO_00244

198. D-glucose 1-phosphate transport via diffusion
   D-glucopyranose 1-phosphate(2-) [extracellular space] <=> D-glucopyranose 1-phosphate(2-) [periplasm]
   Genes: HBIDNICO_00244 or HBIDNICO_00921 or HBIDNICO_01343 or HBIDNICO_02106

199. shikimate transport via diffusion (extracellular to periplasm)
   shikimate [extracellular space] <=> shikimate [periplasm]
   Genes: HBIDNICO_00244 or HBIDNICO_00921 or HBIDNICO_01343 or HBIDNICO_02106

200. Manganese (Mn+2) transport via diffusion (extracellular to periplasm)
   manganese(2+) [extracellular space] <=> manganese(2+) [periplasm]
   Genes: HBIDNICO_00244 or HBIDNICO_00921 or HBIDNICO_01343 or HBIDNICO_02106

201. D-galactose 1-phosphate transport via diffusion (extracellular to periplasm)
   alpha-D-galactose 1-phosphate(2-) [extracellular space] <=> alpha-D-galactose 1-phosphate(2-) [periplasm]
   Genes: HBIDNICO_00244 or HBIDNICO_00921 or HBIDNICO_01343 or HBIDNICO_02106

202. superoxide anion transport via diffusion (extracellular to periplasm)
   superoxide [extracellular space] <=> superoxide [periplasm]
   Genes: HBIDNICO_01343 or HBIDNICO_02106 or HBIDNICO_00244 or HBIDNICO_00921

203. L-homoserine transport via diffusion (extracellular to periplasm)
   L-homoserine [extracellular space] <=> L-homoserine [periplasm]
   Genes: HBIDNICO_00244 or HBIDNICO_00921 or HBIDNICO_01343 or HBIDNICO_02106

204. SO2 transport via diffusion (extracellular to periplasm)
   sulfur dioxide [extracellular space] <=> sulfur dioxide [periplasm]
   Genes: HBIDNICO_00244 or HBIDNICO_00921 or HBIDNICO_01343 or HBIDNICO_02106

205. dAMP transport via diffusion (extracellular to periplasm)
   2'-deoxyadenosine 5'-monophosphate(2-) [extracellular space] <=> 2'-deoxyadenosine 5'-monophosphate(2-) [periplasm]
   Genes: HBIDNICO_00244 or HBIDNICO_00921 or HBIDNICO_01343 or HBIDNICO_02106

206. dCMP transport via diffusion (extracellular to periplasm)
   2'-deoxycytosine 5'-monophosphate(2-) [extracellular space] <=> 2'-deoxycytosine 5'-monophosphate(2-) [periplasm]
   Genes: HBIDNICO_00244 or HBIDNICO_00921 or HBIDNICO_01343 or HBIDNICO_02106

207. dGMP transport via diffusion (extracellular to periplasm)
   2'-deoxyguanosine 5'-monophosphate(2-) [extracellular space] <=> 2'-deoxyguanosine 5'-monophosphate(2-) [periplasm]
   Genes: HBIDNICO_00244 or HBIDNICO_00921 or HBIDNICO_01343 or HBIDNICO_02106

208. dTMP transport via diffusion (extracellular to periplasm)
   dTMP(2-) [extracellular space] <=> dTMP(2-) [periplasm]
   Genes: HBIDNICO_00244 or HBIDNICO_00921 or HBIDNICO_01343 or HBIDNICO_02106

209. O-Acetyl-L-serine transport via diffusion (extracellular to periplasm)
   O-acetyl-L-serine [extracellular space] <=> O-acetyl-L-serine [periplasm]
   Genes: HBIDNICO_01343 or HBIDNICO_02106 or HBIDNICO_00244 or HBIDNICO_00921

210. D-alanyl-D-alanine (DalaDala) transport via diffusion (extracellular to periplasm)
   D-alanyl-D-alanine zwitterion [extracellular space] <=> D-alanyl-D-alanine zwitterion [periplasm]
   Genes: HBIDNICO_00244 or HBIDNICO_00921 or HBIDNICO_01343 or HBIDNICO_02106

211. Malate transport via diffusion (extracellular to periplasm)
   (S)-malate(2-) [extracellular space] <=> (S)-malate(2-) [periplasm]
   Genes: HBIDNICO_00244 or HBIDNICO_00921 or HBIDNICO_01343 or HBIDNICO_02106

212. nitrate transport via diffusion (extracellular to periplasm)
   nitrate [extracellular space] <=> nitrate [periplasm]
   Genes: HBIDNICO_01343 or HBIDNICO_00244 or HBIDNICO_00921 or HBIDNICO_02106

213. ribose transport via diffusion (extracellular to periplasm)
   D-ribofuranose [extracellular space] <=> D-ribofuranose [periplasm]
   Genes: HBIDNICO_00244 or HBIDNICO_00921 or HBIDNICO_01343 or HBIDNICO_02106

214. Thiamine transport via diffusion (extracellular to periplasm)
   thiamine(1+) [extracellular space] <=> thiamine(1+) [periplasm]
   Genes: HBIDNICO_00244 or HBIDNICO_00921 or HBIDNICO_01343 or HBIDNICO_02106

215. L-xylulose transport via diffusion (extracellular to periplasm)
   L-xylulose [extracellular space] <=> L-xylulose [periplasm]
   Genes: HBIDNICO_00244 or HBIDNICO_00921 or HBIDNICO_01343 or HBIDNICO_02106

216. Allose transport via diffusion (extracellular to periplasm)
   aldehydo-D-allose [extracellular space] <=> aldehydo-D-allose [periplasm]
   Genes: HBIDNICO_00921 or HBIDNICO_00244 or HBIDNICO_01343 or HBIDNICO_02106

217. dihydroxyphenylacetaldehyde transport via diffusion (extracellular to periplasm)
   3,4-dihydroxyphenylacetaldehyde [extracellular space] <=> 3,4-dihydroxyphenylacetaldehyde [periplasm]
   Genes: HBIDNICO_00244 or HBIDNICO_00921 or HBIDNICO_01343 or HBIDNICO_02106

218. L-proline transport via diffusion (extracellular to periplasm)
   L-proline [extracellular space] <=> L-proline [periplasm]
   Genes: HBIDNICO_01343 or HBIDNICO_02106 or HBIDNICO_00244 or HBIDNICO_00921

219. guanosine transport via diffusion (extracellular to periplasm)
   guanosine [extracellular space] <=> guanosine [periplasm]
   Genes: HBIDNICO_00244 or HBIDNICO_00921 or HBIDNICO_01343 or HBIDNICO_02106

220. D-sorbitol transport via diffusion (extracellular to periplasm)
   D-glucitol [extracellular space] <=> D-glucitol [periplasm]
   Genes: HBIDNICO_00244 or HBIDNICO_00921 or HBIDNICO_01343 or HBIDNICO_02106

221. formate transport via diffusion (extracellular to periplasm)
   formate [extracellular space] <=> formate [periplasm]
   Genes: HBIDNICO_00244 or HBIDNICO_00921 or HBIDNICO_01343 or HBIDNICO_02106

222. alpha-ketoglutarate transport via diffusion (extracellular to periplasm)
   2-oxoglutarate(2-) [extracellular space] <=> 2-oxoglutarate(2-) [periplasm]
   Genes: HBIDNICO_00244 or HBIDNICO_00921 or HBIDNICO_01343 or HBIDNICO_02106

223. allantoin transport via diffusion (extracellular to periplasm)
   1-(5-hydroxy-2-oxo-2,3-dihydroimidazol-4-yl)urea [extracellular space] <=> 1-(5-hydroxy-2-oxo-2,3-dihydroimidazol-4-yl)urea [periplasm]
   Genes: HBIDNICO_00244 or HBIDNICO_00921 or HBIDNICO_01343 or HBIDNICO_02106

224. L-asparagine transport via diffusion (extracellular to periplasm)
   L-asparagine [extracellular space] <=> L-asparagine [periplasm]
   Genes: HBIDNICO_00244 or HBIDNICO_00921 or HBIDNICO_01343 or HBIDNICO_02106

225. propanal transport via diffusion (extracellular to periplasm)
   propanal [extracellular space] <=> propanal [periplasm]
   Genes: HBIDNICO_00244 or HBIDNICO_00921 or HBIDNICO_01343 or HBIDNICO_02106

226. calcium (Ca+2) transport via diffusion (extracellular to periplasm), EC 3.6.3.8
   calcium(2+) [extracellular space] <=> calcium(2+) [periplasm]
   Genes: HBIDNICO_00244 or HBIDNICO_00921 or HBIDNICO_01343 or HBIDNICO_02106

227. copper (Cu+1) transport via diffusion (extracellular to periplasm)
   copper(1+) [extracellular space] <=> copper(1+) [periplasm]
   Genes: HBIDNICO_00244 or HBIDNICO_00921 or HBIDNICO_01343 or HBIDNICO_02106

228. (R)-Propane-1,2-diol transport via diffusion (extracellular to periplasm)
   (R)-propane-1,2-diol [extracellular space] <=> (R)-propane-1,2-diol [periplasm]
   Genes: HBIDNICO_00244 or HBIDNICO_00921 or HBIDNICO_01343 or HBIDNICO_02106

229. L-Prolinylglycine transport via diffusion (extracellular to periplasm)
   L-prolinylglycine zwitterion [extracellular space] <=> L-prolinylglycine zwitterion [periplasm]
   Genes: HBIDNICO_00244 or HBIDNICO_00921 or HBIDNICO_01343 or HBIDNICO_02106

230. fructose 6-phosphate transport via diffusion (extracellular to periplasm)
   beta-D-fructofuranose 6-phosphate(2-) [extracellular space] <=> beta-D-fructofuranose 6-phosphate(2-) [periplasm]
   Genes: HBIDNICO_00244 or HBIDNICO_00921 or HBIDNICO_01343 or HBIDNICO_02106

231. D-glucosamine 6-phosphate transport via diffusion (extracellular to periplasm)
   alpha-D-glucosamine 6-phosphate(1-) [extracellular space] <=> alpha-D-glucosamine 6-phosphate(1-) [periplasm]
   Genes: HBIDNICO_00244 or HBIDNICO_00921 or HBIDNICO_01343 or HBIDNICO_02106

232. L-Cysteinylglycine transport via diffusion (extracellular to periplasm)
   L-cysteinylglycine zwitterion [extracellular space] <=> L-cysteinylglycine zwitterion [periplasm]
   Genes: HBIDNICO_00244 or HBIDNICO_00921 or HBIDNICO_01343 or HBIDNICO_02106

233. glutathione (ox) transport via diffusion (extracellular to periplasm)
   glutathione disulfide(2-) [extracellular space] <=> glutathione disulfide(2-) [periplasm]
   Genes: HBIDNICO_00244 or HBIDNICO_00921 or HBIDNICO_01343 or HBIDNICO_02106

234. glutathione transport via diffusion (extracellular to periplasm)
   glutathionate(1-) [extracellular space] <=> glutathionate(1-) [periplasm]
   Genes: HBIDNICO_00244 or HBIDNICO_00921 or HBIDNICO_01343 or HBIDNICO_02106

235. L-galactonate transport via diffusion (extracellular to periplasm)
   L-galactonate [extracellular space] <=> L-galactonate [periplasm]
   Genes: HBIDNICO_02106 or HBIDNICO_01343 or HBIDNICO_00921 or HBIDNICO_00244

236. D-Malate transport via diffusion (extracellular to periplasm)
   (R)-malate(2-) [extracellular space] <=> (R)-malate(2-) [periplasm]
   Genes: HBIDNICO_01343 or HBIDNICO_02106 or HBIDNICO_00244 or HBIDNICO_00921

237. Orotate transport via diffusion (extracellular to periplasm)
   orotate [extracellular space] <=> orotate [periplasm]
   Genes: HBIDNICO_01343 or HBIDNICO_00921 or HBIDNICO_02106 or HBIDNICO_00244

238. 5-Dehydro-D-gluconate transport via diffusion (extracellular to periplasm)
   5-dehydro-D-gluconate [extracellular space] <=> 5-dehydro-D-gluconate [periplasm]
   Genes: HBIDNICO_01343 or HBIDNICO_00244 or HBIDNICO_00921 or HBIDNICO_02106

239. tungstate transport via diffusion (extracellular to periplasm)
   tungstate [extracellular space] <=> tungstate [periplasm]
   Genes: HBIDNICO_00921 or HBIDNICO_02106 or HBIDNICO_01343 or HBIDNICO_00244

240. 5-Methylthio-D-ribose transport via proton diffusion (extracellular to periplasm)
   S-methyl-5-thio-D-ribofuranose [extracellular space] <=> S-methyl-5-thio-D-ribofuranose [periplasm]
   Genes: HBIDNICO_01343 or HBIDNICO_00921 or HBIDNICO_02106 or HBIDNICO_00244

241. propionate transport via diffusion
   propionate [extracellular space] <=> propionate [periplasm]
   Genes: HBIDNICO_00244 or HBIDNICO_01343 or HBIDNICO_00921 or HBIDNICO_02106

242. psicoselysine transporter via diffusion (extracellular)
   psicosyllysine(1+) [extracellular space] <=> psicosyllysine(1+) [periplasm]
   Genes: HBIDNICO_00921 or HBIDNICO_02106 or HBIDNICO_01343 or HBIDNICO_00244

243. thymine transport via diffusion (extracellular to periplasm)
   thymine [extracellular space] <=> thymine [periplasm]
   Genes: HBIDNICO_00244 or HBIDNICO_01343 or HBIDNICO_02106 or HBIDNICO_00921

244. L-alanyl-D-glutamate transport via diffusion (extracellular to periplasm)
   L-alanyl-D-glutamate(1-) [extracellular space] <=> L-alanyl-D-glutamate(1-) [periplasm]
   Genes: HBIDNICO_02106 or HBIDNICO_01343 or HBIDNICO_00244 or HBIDNICO_00921

245. 3-hydroxypropionate transport via diffusion (extracellular to periplasm)
   3-hydroxypropionate [extracellular space] <=> 3-hydroxypropionate [periplasm]
   Genes: HBIDNICO_01343 or HBIDNICO_00921 or HBIDNICO_02106 or HBIDNICO_00244

246. Minocycline transport via diffusion (extracellular to periplasm)
   minocycline zwitterion [extracellular space] <=> minocycline zwitterion [periplasm]
   Genes: HBIDNICO_01343 or HBIDNICO_00244 or HBIDNICO_00921 or HBIDNICO_02106

247. Doxorubicin transport via diffusion (extracellular to periplasm)
   doxorubicin [extracellular space] <=> doxorubicin [periplasm]
   Genes: HBIDNICO_00921 or HBIDNICO_02106 or HBIDNICO_01343 or HBIDNICO_00244

248. selenate transport via diffusion (extracellular to periplasm)
   selenate [extracellular space] <=> selenate [periplasm]
   Genes: HBIDNICO_01343 or HBIDNICO_00921 or HBIDNICO_02106 or HBIDNICO_00244

249. Methanol transport via diffusion (extracellular to periplasm)
   methanol [extracellular space] <=> methanol [periplasm]
   Genes: HBIDNICO_00921 or HBIDNICO_01343 or HBIDNICO_02106 or HBIDNICO_00244

250. Tetracycline transport via diffusion (extracellular to periplasm)
   tetracycline zwitterion [extracellular space] <=> tetracycline zwitterion [periplasm]
   Genes: HBIDNICO_00921 or HBIDNICO_00244 or HBIDNICO_01343 or HBIDNICO_02106

251. Chloramphenicol transport via diffusion (extracellular to periplasm)
   chloramphenicol [extracellular space] <=> chloramphenicol [periplasm]
   Genes: HBIDNICO_02106 or HBIDNICO_00921 or HBIDNICO_01343 or HBIDNICO_00244

252. L-alanyl-L-glutamate transport via diffusion (extracellular to periplasm)
   L-alanyl-L-glutamate(1-) [extracellular space] <=> L-alanyl-L-glutamate(1-) [periplasm]
   Genes: HBIDNICO_01343 or HBIDNICO_00244 or HBIDNICO_00921 or HBIDNICO_02106

253. selenite transport via diffusion (extracellular to periplasm)
   selenite(2-) [extracellular space] <=> selenite(2-) [periplasm]
   Genes: HBIDNICO_01343 or HBIDNICO_00921 or HBIDNICO_02106 or HBIDNICO_00244

254. D-tartrate transport via diffusion (extracellular to periplasm)
   D-tartrate(2-) [extracellular space] <=> D-tartrate(2-) [periplasm]
   Genes: HBIDNICO_01343 or HBIDNICO_02106 or HBIDNICO_00244 or HBIDNICO_00921

255. Biotin transport via diffusion (extracellular to periplasm)
   biotinate [extracellular space] <=> biotinate [periplasm]
   Genes: HBIDNICO_02106 or HBIDNICO_01343 or HBIDNICO_00244 or HBIDNICO_00921

256. arbutin transport via diffusion (extracellular to periplasm)
   hydroquinone O-beta-D-glucopyranoside [extracellular space] => hydroquinone O-beta-D-glucopyranoside [periplasm]
   Genes: HBIDNICO_02106 or HBIDNICO_00921 or HBIDNICO_01343 or HBIDNICO_00244

257. pyridoxal transport via diffusion (extracellular)
   pyridoxal [extracellular space] <=> pyridoxal [periplasm]
   Genes: HBIDNICO_02106 or HBIDNICO_00921 or HBIDNICO_01343 or HBIDNICO_00244

258. pyridoxine transport via diffusion (extracellular)
   pyridoxine [extracellular space] <=> pyridoxine [periplasm]
   Genes: HBIDNICO_02106 or HBIDNICO_00921 or HBIDNICO_01343 or HBIDNICO_00244

259. D-xylonate transport via diffusion (extracellular)
   D-xylonate [extracellular space] <=> D-xylonate [periplasm]
   Genes: HBIDNICO_01343 or HBIDNICO_00921 or HBIDNICO_02106

260. pyridoxamine transport via diffusion (extracellular)
   pyridoxaminium(1+) [extracellular space] <=> pyridoxaminium(1+) [periplasm]
   Genes: HBIDNICO_02106 or HBIDNICO_00921 or HBIDNICO_01343 or HBIDNICO_00244

261. Pseudouridine transport via diffusion (extracellular to periplasm)
   pseudouridine [extracellular space] <=> pseudouridine [periplasm]
   Genes: HBIDNICO_00921 or HBIDNICO_01343 or HBIDNICO_02106 or HBIDNICO_00244

262. chitobiose transport via diffusion (extracellular to periplasm)
   N,N'-diacetylchitobiose [extracellular space] <=> N,N'-diacetylchitobiose [periplasm]
   Genes: HBIDNICO_02106 or HBIDNICO_00921 or HBIDNICO_01343 or HBIDNICO_00244 or HBIDNICO_00642

263. D-carnitine transport via diffusion (extracellular to periplasm)
   (S)-carnitine [extracellular space] <=> (S)-carnitine [periplasm]
   Genes: HBIDNICO_01343 or HBIDNICO_02106 or HBIDNICO_00244 or HBIDNICO_00921

264. Cellobiose transport via diffusion (extracellular to periplasm)
   cellobiose [extracellular space] <=> cellobiose [periplasm]
   Genes: HBIDNICO_00244 or HBIDNICO_01343 or HBIDNICO_00921 or HBIDNICO_02106

265. uric acid transport
   7H-purine-2,6,8-triol [extracellular space] <=> 7H-purine-2,6,8-triol [periplasm]
   Genes: HBIDNICO_02106 or HBIDNICO_00244 or HBIDNICO_00921 or HBIDNICO_01343

266. Fluoride transport via diffusion
   fluoride [periplasm] <=> fluoride [extracellular space]
   Genes: HBIDNICO_00244 or HBIDNICO_00921 or HBIDNICO_02106 or HBIDNICO_01343

267. L cystine transport via diffusion extracellular to periplasm
   L-cystine [extracellular space] <=> L-cystine [periplasm]
   Genes: HBIDNICO_00921 or HBIDNICO_00244 or HBIDNICO_01343 or HBIDNICO_02106

268. Quinate transport via diffusion (extracellular to periplasm)
   (-)-quinic acid [extracellular space] <=> (-)-quinic acid [periplasm]
   Genes: HBIDNICO_02106 or HBIDNICO_01343 or HBIDNICO_00244 or HBIDNICO_00921